One subsystem of SRR9275126.asm1 (Gibbons-Lab/2021_microbiome_course_data), a genome-scale metabolic model of an organism or community that the file does not name: 11 reactions and 7 genes.
The model file names no subsystems; reactions are grouped by the subsystem or pathway that their identifiers have in BiGG, VMH, KEGG or MetaCyc, so a group may be only a fragment of its pathway.

reaction | equation | compartment | EC | gene rule | PMID
DGTP:pyruvate 2-O-phosphotransferase, cytosol | DGDP + H+ + Phosphoenolpyruvate -> DGTP + Pyruvate | cytosol | 2.7.1.40 | k141_62_132 | -
ANTDR | ATP + Reduced FMN -> DATP + FMN C17H19N4O9P + H2O | cytosol | - | k141_92_143 | -
AP3S | ADP + ATP + 4 H+ -> P1,P3-Bis(5-adenosyl) triphosphate + Diphosphate | cytosol | - | k141_92_17 | -
TPHAP | H2O + P1,P3-Bis(5-adenosyl) triphosphate -> ADP + AMP + 5 H+ | cytosol | - | - | -
ATAH_1 | Allantoate + H2O <-> (-)-Ureidoglycolate + Urea | cytosol | - | - | -
Deoxyguanosine kinase | ATP + Deoxyguanosine -> ADP + DGMP + H+ | cytosol | 2.7.1.113, 2.7.1.145, 2.7.1.74 | k141_92_132 | -
GDPDPKE | ATP + GTP + 6 H+ -> AMP + PppGpp | cytosol | - | k141_28_27 | -
PPGPPDPE | H2O + PppGpp -> GTP + 7 H+ + Diphosphate | cytosol | - | k141_28_27 | -
Nucleoside diphosphate kinase  ATPIDP | ATP + IDP <-> ADP + ITP | cytosol | 2.7.4.6 | k141_122_67 or k141_13_9 | -
RNTR2_2 | Reduced FMN + GTP -> DGTP + FMN C17H19N4O9P + H2O | cytosol | - | k141_92_143 | -
DATP:pyruvate O2-phosphotransferase Purine metabolism EC:2.7.1.40 | DADP + H+ + Phosphoenolpyruvate -> DATP + Pyruvate | cytosol | 2.7.1.40 | k141_62_132 | -

Genes: k141_62_132, k141_92_143, k141_92_17, k141_92_132, k141_28_27, k141_122_67, k141_13_9

Subsystem: Purine metabolism